One subsystem of GCA_001025215.1 (dienerlab/2026_strain_course), a genome-scale metabolic model of an organism or community that the file does not name: 5 reactions and 4 genes.

1. Ethanol:NADP+ oxidoreductase, EC 1.1.1.2
   NADP + Ethanol <-> H+ + NADPH + Acetaldehyde  (cytosol)
   Genes: AP012330_1_1540 or AP012330_1_226 or AP012330_1_324 or AP012330_1_444

2. Glycerol:NADP+ oxidoreductase, EC 1.1.1.21
   NADP + Glycerol <-> H+ + NADPH + D-Glyceraldehyde  (cytosol)
   Genes: AP012330_1_1540 or AP012330_1_226 or AP012330_1_324 or AP012330_1_444

3. (R)-Mevalonate:NADP+ oxidoreductase, EC 1.1.1.2
   NADPH + Mevaldate -> NADP + Mevalonic acid  (cytosol)
   Genes: AP012330_1_1540 or AP012330_1_226 or AP012330_1_324 or AP012330_1_444

4. indole-3-ethanol:NADP+ oxidoreductase, EC 1.1.1.2
   NADP + Tryptophol <-> H+ + NADPH + Indoleacetaldehyde  (cytosol)
   Genes: AP012330_1_1540 or AP012330_1_226 or AP012330_1_324 or AP012330_1_444

5. 6-Hydroxyhexanoate:NADP+ oxidoreductase, EC 1.1.1.2
   NADP + 6-Hydroxyhexanoate <-> H+ + NADPH + 6-Oxohexanoate  (cytosol)
   Genes: AP012330_1_1540 or AP012330_1_226 or AP012330_1_324 or AP012330_1_444

Subsystem: erythritol biosynthesis I